A KEGG organism pathway
Organism: Bacillus amyloliquefaciens LFB112 (Prokaryotes > Bacteria > Bacilli > Bacillus)
The steps and any description are KEGG's general ones. This genome's genes are matched to them by orthology.

Genes:
- U722_00345: transcription-repair coupling factor [K03723; EC 5.6.2.4]
- uvrA (U722_17325): excinuclease ABC subunit A [K03701]
- U722_17330: excinuclease ABC subunit B [K03702]
- U722_13855: excinuclease ABC subunit C [K03703]
- U722_03485: ATP-dependent DNA helicase PcrA [K03657; EC 5.6.2.4]
- U722_06040: ATP-dependent DNA helicase Rep [K03657; EC 5.6.2.4]
- U722_16455: helicase [K03657; EC 5.6.2.4]
- U722_14160: DNA polymerase I [K02335; EC 2.7.7.7]
- U722_03490: DNA ligase LigA [K01972; EC 6.5.1.2]

The pathway described above: Nucleotide excision repair - Bacillus amyloliquefaciens LFB112
KEGG pathway bamf03420
Class: Genetic Information Processing > Replication and repair

Nucleotide excision repair (NER) is a mechanism to recognize and repair bulky DNA damage caused by compounds, environmental carcinogens, and exposure to UV-light. In humans hereditary defects in the NER pathway are linked to at least three diseases: xeroderma pigmentosum (XP), Cockayne syndrome (CS), and trichothiodystrophy (TTD). The repair of damaged DNA involves at least 30 polypeptides within two different sub-pathways of NER known as transcription-coupled repair (TCR-NER) and global genome repair (GGR-NER). TCR refers to the expedited repair of lesions located in the actively transcribed strand of genes by RNA polymerase II (RNAP II). In GGR-NER the first step of damage recognition involves XPC-hHR23B complex together with XPE complex (in prokaryotes, uvrAB complex). The following steps of GGR-NER and TCR-NER are similar.
